One subsystem of R_bromii_L263 (cumbof/muODE), a genome-scale metabolic model of an organism or community that the file does not name: 5 reactions and 2 genes.

- Acetyl-CoA + carboxybiotin → Malonyl-CoA + BIOT in the cytosol. Acetyl-CoA carbon-dioxide ligase (EC 2.1.3.15), encoded by NZ_DS480321_1_61.
- ATP + BIOT → PPi + Biotinyl-5-AMP in the cytosol. Biotin:CoA ligase (AMP-forming) (EC 6.3.4.15), encoded by NZ_DS480318_1_136. KEGG R01074; MetaNetX MNXR96208.
- Biotinyl-5-AMP + Apo-[carboxylase] → H+ + AMP + Holo-[carboxylase] in the cytosol. Biotinyl-5'-AMP:apo-[carboxylase] ligase (AMP-forming) (EC 6.3.4.15), encoded by NZ_DS480318_1_136. KEGG R05145; MetaNetX MNXR109352.
- ATP + BIOT + Apo-[acetyl-CoA carboxylase] → PPi + H+ + AMP + Holo-[acetyl-CoA carboxylase] in the cytosol. Biotin:apo-[acetyl-CoA:carbondioxide ligase (ADP-forming)] ligase (AMP-forming) (EC 6.3.4.15), encoded by NZ_DS480318_1_136. KEGG R04562; MetaNetX MNXR108967.
- Acetyl-CoA + Carboxybiotin-carboxyl-carrier protein → Malonyl-CoA + Holo-[carboxylase] in the cytosol. Acetyl-CoA:carbon-dioxide ligase (ADP-forming) (EC 2.1.3.15), encoded by NZ_DS480321_1_61. KEGG R04386; MetaNetX MNXR95220.

Genes: NZ_DS480318_1_136, NZ_DS480321_1_61

Subsystem: biotin-carboxyl carrier protein assembly